Pathway: Base excision repair - Endosymbiont of Pachyrhynchus infernalis
KEGG pathway eop03410
Organism: Endosymbiont of Pachyrhynchus infernalis (Prokaryotes > Bacteria > other Gammaproteobacteria > Nardonella)
The steps and any description are KEGG's general ones. This genome's genes are matched to them by orthology.
Only part of this genome's gene assignments is listed here.
Class: Genetic Information Processing > Replication and repair

## Genes
  ligA (NARPIN1_01780): DNA ligase (NAD+) [K01972; EC 6.5.1.2]
  ung (NARPIN1_00410): uracil-DNA glycosylase [K03648; EC 3.2.2.27]
  recJ (NARPIN1_00060): single-stranded-DNA-specific exonuclease [K07462; EC 3.1.-.-]
